One subsystem of 1196160.3 (emmamglass/PATHGENN), a genome-scale metabolic model of Listeria monocytogenes serotype 4b str. 81-0592: 6 reactions and 9 genes.
The model file names no subsystems; reactions are grouped by the subsystem or pathway that their identifiers have in BiGG, VMH, KEGG or MetaCyc, so a group may be only a fragment of its pathway.
Identifiers like reh:H16_B0810 are KEGG genes, often of other species, which seem to stand in for this genome's matching genes.

- 2,3-Dihydroxybenzoate + H+ → Catechol + CO2 in the cytosol. 2,3-Dihydroxybenzoate carboxy-lyase (EC 4.1.1.46), encoded by reh:H16_B0810.
- O2 + Catechol → 2-Hydroxymuconic semialdehyde + H+ in the cytosol. Catechol:oxygen 2,3-oxidoreductase(decyclizing) (EC 1.13.11.2), encoded by lmf:LMOf2365_0677.
- 3-Sulfocatechol + H2O + O2 → Sulfite + 2 H+ + 2-Hydroxymuconate in the cytosol. 2,3-dihydroxybenzenesulfonate 2,3-dioxygenase (EC 1.13.11.2), encoded by lmf:LMOf2365_0677.
- 2-Hydroxymuconate ⇌ 4-Oxalocrotonate in the cytosol. 4-oxalocrotonate tautomerase (EC 5.3.2.-, 5.3.2.6), encoded by lmf:LMOf2365_2536.
- 4-Carboxymuconolactone + H+ → CO2 + 3-oxoadipate-enol-lactone in the cytosol. 4-Carboxymuconolactone carboxy-lyase (EC 4.1.1.44), encoded by dti:Desti_1528 or rsc:RCFBP_11121 or bss:BSUW23_13035 or mme:Marme_0104.
- 3-oxoadipate-enol-lactone + H2O ⇌ 3-Oxoadipate + H+ in the cytosol. 4-Carboxymethylbut-3-en-4-olide enol-lactonohydrolase (EC 3.1.1.24), encoded by nsp:BMF81_04601 or palc:A0T30_08510.

Genes: lmf:LMOf2365_2536, nsp:BMF81_04601, palc:A0T30_08510, reh:H16_B0810, lmf:LMOf2365_0677, dti:Desti_1528, rsc:RCFBP_11121, bss:BSUW23_13035, mme:Marme_0104

Subsystem: Benzoate degradation